Path2Models BMID000000141156: Nitrogen metabolism
Organism: Escherichia coli (strain SE11)
23 reactions and 47 genes.
The model assigns no subsystems; reactions are grouped by the KEGG pathway of their KEGG reaction, so a group may be only a fragment of its pathway. Arrows are two-way because the pipeline did not curate directions.

1. L-Glutamate:ammonia ligase (ADP-forming), EC 6.3.1.2
   H(+) + L-glutamine zwitterion + ADP + phosphate <=> NH4(+) + ATP + L-glutamate  (intracellular)
   Genes: ECSE_4153 or ECSE_0510 or ECSE_1614 or MetaCyc_GHUU_1377_MONOMER or MetaCyc_GHUU_4235_MONOMER
   KEGG R00253

2. L-Glutamate:NADP+ oxidoreductase (transaminating), EC 1.4.1.13
   H(+) + 2-oxoglutarate + L-glutamine zwitterion + NADPH <=> NADP(+) + 2 L-glutamate  (intracellular)
   Genes: ECSE_3497 or ECSE_3498 or ECSE_0987 or ECSE_1932 or ECSE_0734 or MetaCyc_GHUU_3557_MONOMER or MetaCyc_GHUU_3558_MONOMER
   KEGG R00114

3. L-glutamate:NAD+ oxidoreductase (transaminating), EC 1.4.1.14
   H(+) + NADH(2-) + 2-oxoglutarate + L-glutamine zwitterion <=> NAD(+) + 2 L-glutamate  (intracellular)
   Genes: ECSE_3497 or ECSE_3498 or ECSE_0987 or ECSE_1932 or ECSE_0734 or MetaCyc_GHUU_3557_MONOMER or MetaCyc_GHUU_3558_MONOMER
   KEGG R00093

4. L-Glutamate:NADP+ oxidoreductase (deaminating), EC 1.4.1.13, 1.4.1.2, 1.4.1.3, 1.4.1.4
   H2O + NADP(+) + L-glutamate <=> H(+) + NH4(+) + 2-oxoglutarate + NADPH  (intracellular)
   Genes: ECSE_1932 or ECSE_0987 or ECSE_3497 or ECSE_3498 or MetaCyc_GHUU_1962_MONOMER or MetaCyc_GHUU_3557_MONOMER or MetaCyc_GHUU_3558_MONOMER
   KEGG R00248

5. L-glutamate:NAD+ oxidoreductase (deaminating), EC 1.4.1.2, 1.4.1.3, 1.4.1.4
   H2O + NAD(+) + L-glutamate <=> H(+) + NADH(2-) + NH4(+) + 2-oxoglutarate  (intracellular)
   Genes: ECSE_1932 or ECSE_0987 or ECSE_3497 or ECSE_3498
   KEGG R00243

6. L-glutamate:ferredoxin oxidoreductase (transaminating), EC 1.4.7.1
   2 H(+) + 2 reduced ferredoxin + 2-oxoglutarate + L-glutamine zwitterion <=> 2 oxidized ferredoxin + 2 L-glutamate  (intracellular)
   Genes: MetaCyc_GHUU_3557_MONOMER or MetaCyc_GHUU_3558_MONOMER
   KEGG R00021

7. nitrite:ferredoxin oxidoreductase, EC 1.7.7.2
   nitrite + 2 oxidized ferredoxin + H2O <=> 2 reduced ferredoxin + nitrate  (intracellular)
   Genes: ECSE_1278 or ECSE_1279 or ECSE_1280 or ECSE_1281 or ECSE_1554 or ECSE_1555 or ECSE_1556 or ECSE_1557 or ECSE_2471 or ECSE_2474 or MetaCyc_GHUU_1304_MONOMER or MetaCyc_GHUU_1305_MONOMER or MetaCyc_GHUU_1306_MONOMER or MetaCyc_GHUU_1307_MONOMER or MetaCyc_GHUU_2514_MONOMER
   KEGG R00791

8. reduced ferredoxin:dinitrogen oxidoreductase (ATP-hydrolysing), EC 1.18.6.1
   8 H(+) + 8 reduced ferredoxin + 16 H2O + 16 ATP + dinitrogen <=> 2 NH4(+) + 8 oxidized ferredoxin + 16 ADP + 16 phosphate + H2  (intracellular)
   Genes: ECSE_0746
   KEGG R05185

9. Ammonia:ferredoxin oxidoreductase, EC 1.7.7.1
   7 H(+) + nitrite + 6 reduced ferredoxin <=> NH4(+) + 6 oxidized ferredoxin + 2 H2O  (intracellular)
   Genes: ECSE_3627 or ECSE_3628 or ECSE_4365
   KEGG R00790

10. ammonia:ferricytochrome-c oxidoreductase, EC 1.7.2.2
   6 H(+) + nitrite + 6 ferrocytochrome c <=> NH4(+) + 2 H2O + 6 ferricytochrome c  (intracellular)
   Genes: ECSE_4365 or ECSE_3627 or ECSE_3628
   KEGG R05712

11. NIRBD-RXN.c, EC 1.6.6.-, 1.7.1.4
   5 H(+) + 3 NADH(2-) + nitrite <=> NH4(+) + 2 H2O + 3 NAD(+)  (intracellular)
   Genes: ECSE_3627 or ECSE_3628 or ECSE_4365
   KEGG R00787

12. nitrite:NAD+ oxidoreductase, EC 1.17.3.2, 1.7.1.1, 1.7.1.2
   H(+) + NADH(2-) + nitrate <=> nitrite + H2O + NAD(+)  (intracellular)
   Genes: ECSE_1278 or ECSE_1279 or ECSE_1280 or ECSE_1281 or ECSE_1554 or ECSE_1555 or ECSE_1556 or ECSE_1557 or ECSE_2471 or ECSE_2474
   KEGG R00794

13. ammonia:NAD+ oxidoreductase, EC 1.7.1.10, 1.7.99.1
   2 H(+) + NADH(2-) + hydroxylamine <=> NH4(+) + H2O + NAD(+)  (intracellular)
   Genes: MetaCyc_GHUU_954_MONOMER
   KEGG R00143

14. Nitrite reductase (NAD(P)H), EC 1.7.1.4
   5 H(+) + nitrite + 3 NADPH <=> NH4(+) + 2 H2O + 3 NADP(+)  (intracellular)
   Genes: ECSE_3627 or ECSE_3628 or ECSE_4365 or MetaCyc_GHUU_3693_MONOMER or MetaCyc_GHUU_3694_MONOMER
   KEGG R00789

15. nitrite:NADP+ oxidoreductase, EC 1.7.1.1, 1.7.1.2, 1.7.1.3
   H(+) + nitrate + NADPH <=> nitrite + H2O + NADP(+)  (intracellular)
   Genes: ECSE_1278 or ECSE_1279 or ECSE_1280 or ECSE_1281 or ECSE_1554 or ECSE_1555 or ECSE_1556 or ECSE_1557 or ECSE_2471 or ECSE_2474 or MetaCyc_GHUU_1304_MONOMER or MetaCyc_GHUU_1305_MONOMER or MetaCyc_GHUU_1306_MONOMER or MetaCyc_GHUU_1307_MONOMER or MetaCyc_GHUU_2514_MONOMER
   KEGG R00796

16. nitrous-oxide:NADP+ oxidoreductase, EC 1.7.1.14, 1.7.2.5
   H2O + NADP(+) + dinitrogen oxide <=> H(+) + 2 nitric oxide + NADPH  (intracellular)
   Genes: MetaCyc_GHUU_3015_MONOMER
   KEGG R09446

17. nitrite:acceptor oxidoreductase, EC 1.7.99.4
   nitrite + H2O + an oxidized electron acceptor <=> nitrate + AH2  (intracellular)
   Genes: ECSE_1278 or ECSE_1279 or ECSE_1280 or ECSE_1281 or ECSE_1554 or ECSE_1555 or ECSE_1556 or ECSE_1557 or ECSE_2471 or ECSE_2474 or MetaCyc_GHUU_1304_MONOMER or MetaCyc_GHUU_1305_MONOMER or MetaCyc_GHUU_1306_MONOMER or MetaCyc_GHUU_1307_MONOMER or MetaCyc_GHUU_2514_MONOMER
   KEGG R00798

18. Reduced flavodoxin:dinitrogen oxidoreductase (ATP-hydrolysing), EC 1.19.6.1
   H2O + ATP + 6 a reduced flavodoxin + dinitrogen <=> 2 NH4(+) + 6 an oxidized flavodoxin + ADP + phosphate  (intracellular)
   Genes: ECSE_0746
   KEGG R05186

19. Carbon-dioxide:ammonia ligase (ADP-forming,carbamate-phosphorylating), EC 6.3.4.16
   3 H(+) + carbamoyl phosphate(2-) + 2 ADP + phosphate <=> CO(2) + NH4(+) + H2O + 2 ATP  (intracellular)
   Genes: ECSE_0343 or ECSE_0546 or ECSE_3138 or MetaCyc_GHUU_32_MONOMER or MetaCyc_GHUU_33_MONOMER
   KEGG R00149

20. carbonate hydro-lyase (carbon-dioxide-forming), EC 1.6.5.4, 4.2.1.1
   H(+) + bicarbonate <=> CO(2) + H2O  (intracellular)
   Genes: ECSE_0126 or ECSE_0364 or MetaCyc_GHUU_126_MONOMER or MetaCyc_GHUU_372_MONOMER
   KEGG R00132, R10092

21. Cyanate C-N-lyase, EC 4.2.1.104
   H(+) + CO(2) + carbamate <=> H(+) + isocyanic acid + bicarbonate  (intracellular)
   Genes: ECSE_0365 or MetaCyc_GHUU_373_MONOMER
   KEGG R03546

22. carbamate hydro-lyase, EC 3.5.1.110, 4.2.1.104
   2 H(+) + carbamate <=> CO(2) + NH4(+)  (intracellular)
   Genes: MetaCyc_GHUU_373_MONOMER
   KEGG R07316

23. ATP:carbamate phosphotransferase, EC 2.7.2.2, 6.3.4.16
   ATP + carbamate <=> carbamoyl phosphate(2-) + ADP  (intracellular)
   Genes: ECSE_0343 or ECSE_0546 or ECSE_3138
   KEGG R01395